2702.455 (emmamglass/bacterialvaginosis_interactions): Peptidoglycan biosynthesis
Organism: Gardnerella vaginalis
8 reactions and 6 genes.
The model file names no subsystems; reactions are grouped by the subsystem or pathway that their identifiers have in BiGG, VMH, KEGG or MetaCyc, so a group may be only a fragment of its pathway.
The model names genes by KEGG entries, such as slac:SKTS_14590. These are probably homologs, not this organism's own genes.

1. Udp-N-Acetylmuramoyl-L-Alanyl-D-Glutamyl-L-Lysine:Alanyl-D-Alanine Ligase (Adp-Forming) (rxn03140_c), EC 6.3.2.10
   UDP-N-acetylmuramoyl-L-alanyl-D-glutamyl-L-lysine + ATP + Ala-Ala ⇌ UDP-N-acetylmuramoyl-L-alanyl-D-glutamyl-L-lysyl-D-alanyl-D-alanine + ADP + Phosphate + H+  (cytosol)
   Genes: slac:SKTS_14590 or gva:HMPREF0424_1105

2. Undecaprenyl-diphosphate phosphohydrolase (rxn03901_c), EC 3.6.1.27
   Bactoprenyl diphosphate + H2O → Phosphate + 2 H+ + Undecaprenylphosphate  (cytosol)
   Genes: csq:CSCA_3470

3. Udpmurac(Oyl-L-Ala-D-Gamma-Glu-L-Lys-D-Ala-D-Ala):Undecaprenyl-Phosphate Phospho-N-Acetylmuramoyl-Pentapeptide-Transferase (rxn03903_c), EC 2.7.8.13
   UDPMurAc(oyl-L-Ala-D-gamma-Glu-L-Lys-D-Ala-D-Ala) + Undecaprenylphosphate ⇌ MurAc(oyl-L-Ala-D-gamma-Glu-L-Lys-D-Ala-D-Ala)-diphospho- undecaprenol + UMP  (cytosol)
   Genes: gva:HMPREF0424_1104

4. Udp-N-Acetylmuramoyl-L-Alanyl-Gamma-D-Glutamyl-Meso-2,6-Diaminopimeloyl-D-Alanyl-D-Alanine:Undecaprenyl-Phosphate Phospho-N-Acetylmuramoyl-Pentapeptide-Transferase (rxn03904_c), EC 2.7.8.13
   Undecaprenylphosphate + UDP-N-acetylmuramoyl-L-alanyl-D-glutamyl-6-carboxy-L-lysyl-D-alanyl- D-alanine ⇌ UMP + Undecaprenyl-diphospho-N-acetylmuramoyl-L-alanyl-D-glutamyl-meso-2-6-diaminopimeloyl-D-alanyl-D-alanine  (cytosol)
   Genes: gva:HMPREF0424_1104

5. Udp-N-Acetyl-D-Glucosamine:Undecaprenyl-Diphospho-N-Acetylmuramoyl-L-Alanyl-Gamma-D-Glutamyl-Meso-2,6-Diaminopimeloyl-D-Alanyl-D-Alanine 4-Beta-N-Acetylglucosaminlytransferase (rxn03408_c), EC 2.4.1.227
   Undecaprenyl-diphospho-N-acetylmuramoyl-L-alanyl-D-glutamyl-meso-2-6-diaminopimeloyl-D-alanyl-D-alanine + UDP-N-acetylglucosamine ⇌ Undecaprenyl-diphospho-N-acetylmuramoyl--N-acetylglucosamine-L-ala-D-glu-meso-2-6-diaminopimeloyl-D-ala-D-ala + UDP  (cytosol)
   Genes: gva:HMPREF0424_1101 or lxy:O159_16300

6. Udp-N-Acetyl-D-Glucosamine:N-Acetyl-Alpha-D-Muramyl(Oyl-L-Ala-Gamma-D-Glu-L-Lys-D-Ala-D-Ala)-Diphosphoundecaprenol 4-Beta-N-Acetylglucosaminlytransferase (rxn03933_c), EC 2.4.1.227
   MurAc(oyl-L-Ala-D-gamma-Glu-L-Lys-D-Ala-D-Ala)-diphospho- undecaprenol + UDP-N-acetylglucosamine ⇌ Undecaprenyl-diphospho-N-acetylmuramoyl-(N-acetylglucosamine)-L-alanyl-gamma-D-glutamyl-L-lysyl-D-alanyl-D-alanine + UDP  (cytosol)
   Genes: gva:HMPREF0424_1101 or lxy:O159_16300

7. UDP-N-acetylmuramoyl-L-alanyl-D-glutamate:L-lysine ligase (rxn02010_c), EC 6.3.2.7
   ATP + L-Lysine + UDP-N-acetylmuramoyl-L-alanyl-D-glutamate → UDP-N-acetylmuramoyl-L-alanyl-gamma-D-glutamyl-L-lysine + ADP + Phosphate + H+  (cytosol)

8. UDP-N-acetylmuramoyl-L-alanyl-D-glutamyl-L-lysine:alanyl-D-alanine (rxn03141_c), EC 6.3.2.10
   UDP-N-acetylmuramoyl-L-alanyl-gamma-D-glutamyl-L-lysine + ATP + Ala-Ala → UDPMurAc(oyl-L-Ala-D-gamma-Glu-L-Lys-D-Ala-D-Ala) + ADP + Phosphate + H+  (cytosol)